Cholesterol metabolism in Salmonella enterica subsp enterica serovar Agona str 48 E 08
Subsystem of AGORA2 Salmonella enterica subsp enterica serovar Agona str 48 E 08, a genome-scale metabolic model of Salmonella enterica subsp enterica serovar Agona str 48 E 08, version 2.01. It holds 5 reactions and 6 genes.

- Dimethylallyl diphosphate + Isopentenyl diphosphate -> Geranyl diphosphate + Diphosphate in the cytosol. Dimethylallyltranstransferase (EC 2.5.1.1), encoded by (WP_001047354.1 or SA48_RS17975) and unknown gene and (SA48_RS08720 or WP_000348074.1) and unknown gene. Rhea 22411; KEGG R01658; MetaNetX MNXR97512.
- Geranyl diphosphate + Isopentenyl diphosphate -> Farnesyl diphosphate + Diphosphate in the cytosol. Geranyltranstransferase (EC 2.5.1.10), encoded by ((WP_001047354.1 or SA48_RS17975) and (SA48_RS08720 or WP_000348074.1) and unknown genes or (SA48_RS08720 or WP_000348074.1). Rhea 19364; KEGG R02003; MetaNetX MNXR99634.
- Farnesyl diphosphate + Isopentenyl diphosphate -> 2-trans,6-trans,10-trans-geranylgeranyl diphosphate(3-) + Diphosphate in the cytosol. Farnesyltranstransferase (EC 2.5.1.29), encoded by SA48_RS17975 or WP_001047354.1. MetaNetX MNXR55435.
- Farnesyl diphosphate + Isopentenyl diphosphate -> Diphosphate + trans,trans,cis-Geranylgeranyl diphosphate in the cytosol. Farnesyltranstransferase (Trans, Trans, Cis-Geranylgeranyl Diphosphate-Generating) (EC 2.5.1.-), encoded by SA48_RS27210. MetaNetX MNXR99666.
- H+ + NADH + O2 + squalene -> (S)-2,3-epoxysqualene + H2O + NAD+ in the cytosol. Squalene epoxidase (nad[c]), encoded by WP_000826828.1. MetaNetX MNXR4898.

Genes: WP_001047354.1, SA48_RS17975, SA48_RS08720, WP_000348074.1, SA48_RS27210, WP_000826828.1